Pathway: Metabolic pathways - Yersinia pseudotuberculosis IP 32953 (serotype 1) (part 3 of 9)
KEGG pathway ypo01100
Organism: Yersinia pseudotuberculosis IP 32953 (serotype 1) (Prokaryotes > Bacteria > Enterobacteria > Yersinia)
Derived from the reference map by orthology, which does not show that the pathway is active here.

Ubiquinone biosynthesis, prokaryotes, chorismate (+ polyprenyl-PP) => ubiquinol (module M00117, complete in this genome)
7) 2-Methoxy-6-all-trans-polyprenyl-1,4-benzoquinol <=> 5-Methoxy-2-methyl-3-(all-trans-polyprenyl)benzene-1,4-diol. S-Adenosyl-L-methionine + 2-Methoxy-6-all-trans-polyprenyl-1,4-benzoquinol <=> S-Adenosyl-L-homocysteine + 5-Methoxy-2-methyl-3-(all-trans-polyprenyl)benzene-1,4-diol (R09737, EC 2.1.1.201). Catalysed by demethylmenaquinone methyltransferase / 2-methoxy-6-polyprenyl-1,4-benzoquinol methylase: ubiE.
8) 5-Methoxy-2-methyl-3-(all-trans-polyprenyl)benzene-1,4-diol <=> 3-Demethylubiquinol. 5-Methoxy-2-methyl-3-(all-trans-polyprenyl)benzene-1,4-diol + Reduced acceptor + Oxygen <=> 3-Demethylubiquinol + Acceptor + H2O (R12067, EC 1.14.99.60). Catalysed by 3-demethoxyubiquinol 3-hydroxylase: BZ17_1429.
9) 3-Demethylubiquinol <=> Ubiquinol. S-Adenosyl-L-methionine + 3-Demethylubiquinol <=> S-Adenosyl-L-homocysteine + Ubiquinol (R12657, EC 2.1.1.64). Catalysed by 2-polyprenyl-6-hydroxyphenyl methylase / 3-demethylubiquinone-9 3-methyltransferase: ubiG.

Thiamine biosynthesis, prokaryotes, AIR (+ DXP/tyrosine) => TMP/TPP (module M00127, complete in this genome)
1) Sulfur-carrier protein <=> Adenylyl-[sulfur-carrier protein]. Sulfur-carrier protein + ATP <=> Adenylyl-[sulfur-carrier protein] + Diphosphate (R07459, EC 2.7.7.73). Catalysed by sulfur carrier protein ThiS adenylyltransferase: BZ17_2285.
2) Adenylyl-[sulfur-carrier protein] <=> Thiocarboxy-[sulfur-carrier protein]. [Enzyme]-S-sulfanylcysteine + Adenylyl-[sulfur-carrier protein] + Reduced acceptor <=> AMP + Thiocarboxy-[sulfur-carrier protein] + [Enzyme]-cysteine + Acceptor (R07461, EC 2.8.1.4). Catalysed by tRNA uracil 4-sulfurtransferase: thiI (BZ17_1604).
3) New starting compound: L-Tyrosine <=> Iminoglycine. L-Tyrosine + S-Adenosyl-L-methionine + Reduced acceptor <=> Iminoglycine + 4-Cresol + 5'-Deoxyadenosine + L-Methionine + Acceptor (R10246, EC 4.1.99.19). Catalysed by 2-iminoacetate synthase: thiH (BZ17_2288).
4) 1-Deoxy-D-xylulose 5-phosphate + Iminoglycine + Thiocarboxy-[sulfur-carrier protein] <=> 2-[(2R,5Z)-2-Carboxy-4-methylthiazol-5(2H)-ylidene]ethyl phosphate. 1-Deoxy-D-xylulose 5-phosphate + Iminoglycine + Thiocarboxy-[sulfur-carrier protein] <=> 2-[(2R,5Z)-2-Carboxy-4-methylthiazol-5(2H)-ylidene]ethyl phosphate + Sulfur-carrier protein + 2 H2O (R10247, EC 2.8.1.10). Catalysed by thiazole synthase: BZ17_2287.
5) 2-[(2R,5Z)-2-Carboxy-4-methylthiazol-5(2H)-ylidene]ethyl phosphate <=> 2-(2-Carboxy-4-methylthiazol-5-yl)ethyl phosphate. Reaction R09977. No gene is listed for this step.
6) New starting compound: Aminoimidazole ribotide <=> 4-Amino-2-methyl-5-(phosphooxymethyl)pyrimidine. Aminoimidazole ribotide + S-Adenosyl-L-methionine <=> 4-Amino-2-methyl-5-(phosphooxymethyl)pyrimidine + 5'-Deoxyadenosine + L-Methionine + Formate + CO (R03472, EC 4.1.99.17). Catalysed by phosphomethylpyrimidine synthase: thiC (BZ17_2283).
7) 4-Amino-2-methyl-5-(phosphooxymethyl)pyrimidine <=> 4-Amino-5-hydroxymethyl-2-methylpyrimidine diphosphate. ATP + 4-Amino-2-methyl-5-(phosphooxymethyl)pyrimidine <=> ADP + 4-Amino-5-hydroxymethyl-2-methylpyrimidine diphosphate (R04509, EC 2.7.4.7). Catalysed by hydroxymethylpyrimidine/phosphomethylpyrimidine kinase: thiD (BZ17_3807).
8) 4-Amino-5-hydroxymethyl-2-methylpyrimidine diphosphate + 2-(2-Carboxy-4-methylthiazol-5-yl)ethyl phosphate <=> Thiamin monophosphate. 4-Amino-5-hydroxymethyl-2-methylpyrimidine diphosphate + 2-(2-Carboxy-4-methylthiazol-5-yl)ethyl phosphate <=> Thiamin monophosphate + Diphosphate + CO2 (R10712, EC 2.5.1.3). Catalysed by thiamine-phosphate pyrophosphorylase: thiE (BZ17_2284).
9) Thiamin monophosphate <=> Thiamin diphosphate. ATP + Thiamin monophosphate <=> ADP + Thiamin diphosphate (R00617, EC 2.7.4.16). Catalysed by thiamine-monophosphate kinase: thiL (BZ17_1609).

Deoxyribonucleotide biosynthesis, ADP/GDP/CDP/UDP => dATP/dGTP/dCTP/dUTP (module M00053, complete in this genome)
1) ADP <=> dADP. dADP + Thioredoxin disulfide + H2O <=> Thioredoxin + ADP (R02017, EC 1.17.4.1). Catalysed by ribonucleoside-diphosphate reductase alpha chain: BZ17_1273, BZ17_3670; ribonucleoside-diphosphate reductase beta chain: nrdB (BZ17_1274), BZ17_3669.
2) dADP <=> dATP. ATP + dADP <=> ADP + dATP (R01137, EC 2.7.4.6). Catalysed by nucleoside-diphosphate kinase: ndk (BZ17_3785).
3) New starting compound: GDP <=> dGDP. dGDP + Thioredoxin disulfide + H2O <=> GDP + Thioredoxin (R02019, EC 1.17.4.1). Catalysed by ribonucleoside-diphosphate reductase alpha chain: BZ17_1273, BZ17_3670; ribonucleoside-diphosphate reductase beta chain: nrdB, BZ17_3669.
4) dGDP <=> dGTP. ATP + dGDP <=> ADP + dGTP (R01857, EC 2.7.4.6). Catalysed by nucleoside-diphosphate kinase: ndk.
5) New starting compound: CDP <=> dCDP. dCDP + Thioredoxin disulfide + H2O <=> Thioredoxin + CDP (R02024, EC 1.17.4.1). Catalysed by ribonucleoside-diphosphate reductase alpha chain: BZ17_1273, BZ17_3670; ribonucleoside-diphosphate reductase beta chain: nrdB, BZ17_3669.
6) dCDP <=> dCTP. ATP + dCDP <=> ADP + dCTP (R02326, EC 2.7.4.6). Catalysed by nucleoside-diphosphate kinase: ndk.
7) New starting compound: UDP <=> dUDP. dUDP + Thioredoxin disulfide + H2O <=> Thioredoxin + UDP (R02018, EC 1.17.4.1). Catalysed by ribonucleoside-diphosphate reductase alpha chain: BZ17_1273, BZ17_3670; ribonucleoside-diphosphate reductase beta chain: nrdB, BZ17_3669.
8) dUDP <=> dUTP. ATP + dUDP <=> ADP + dUTP (R02331, EC 2.7.4.6). Catalysed by nucleoside-diphosphate kinase: ndk.

Gluconeogenesis, oxaloacetate => fructose-6P (module M00003, complete in this genome)
1) Oxaloacetate <=> Phosphoenolpyruvate. ATP + Oxaloacetate <=> ADP + Phosphoenolpyruvate + CO2 (R00341, EC 4.1.1.49). Catalysed by phosphoenolpyruvate carboxykinase (ATP): pckA (BZ17_2823).
2) Phosphoenolpyruvate <=> 2-Phospho-D-glycerate. Reaction R00658 (eno), as in step 9 of module M00001.
3) 2-Phospho-D-glycerate <=> 3-Phospho-D-glycerate. Reaction R01518 (gpmA, gpmI, BZ17_1960), as in step 8 of module M00001.
4) 3-Phospho-D-glycerate <=> 3-Phospho-D-glyceroyl phosphate. Reaction R01512 (BZ17_3415), as in step 7 of module M00001.
5) 3-Phospho-D-glyceroyl phosphate <=> D-Glyceraldehyde 3-phosphate. Reaction R01061 (gap), as in step 6 of module M00001.
6) D-Glyceraldehyde 3-phosphate <=> Glycerone phosphate. Reaction R01015 (tpiA), as in step 5 of module M00001.
7) Glycerone phosphate + D-Glyceraldehyde 3-phosphate <=> D-Fructose 1,6-bisphosphate. Reaction R01068 (BZ17_2782, fbaA), as in step 4 of module M00001.
8) D-Fructose 1,6-bisphosphate <=> D-Fructose 6-phosphate. D-Fructose 1,6-bisphosphate + H2O <=> D-Fructose 6-phosphate + Orthophosphate (R00762, EC 3.1.3.11). Catalysed by fructose-1,6-bisphosphatase II: glpX (BZ17_2510); fructose-1,6-bisphosphatase I: BZ17_2109.

Siroheme biosynthesis, glutamyl-tRNA => siroheme (module M00846, complete in this genome)
1) L-Glutamyl-tRNA(Glu) <=> (S)-4-Amino-5-oxopentanoate. Reaction R04109 (hemA), as in step 2 of module M00121.
2) (S)-4-Amino-5-oxopentanoate <=> 5-Aminolevulinate. Reaction R02272 (hemL), as in step 3 of module M00121.
3) 5-Aminolevulinate <=> Porphobilinogen. Reaction R00036 (BZ17_2321), as in step 4 of module M00121.
4) Porphobilinogen <=> Hydroxymethylbilane. Reaction R00084 (hemC), as in step 5 of module M00121.
5) Hydroxymethylbilane <=> Uroporphyrinogen III. Reaction R03165 (BZ17_2401), as in step 6 of module M00121.
6) Uroporphyrinogen III <=> Precorrin 2. 2 S-Adenosyl-L-methionine + Uroporphyrinogen III <=> 2 S-Adenosyl-L-homocysteine + Precorrin 2 (R03194, EC 2.1.1.107). Catalysed by uroporphyrin-III C-methyltransferase / precorrin-2 dehydrogenase / sirohydrochlorin ferrochelatase: cobA (BZ17_1792), cysG (BZ17_2843); uroporphyrin-III C-methyltransferase: BZ17_2402.
7) Precorrin 2 <=> Sirohydrochlorin. Precorrin 2 + NAD+ <=> Sirohydrochlorin + NADH + H+ (R03947, EC 1.3.1.76). Catalysed by uroporphyrin-III C-methyltransferase / precorrin-2 dehydrogenase / sirohydrochlorin ferrochelatase: cobA, cysG.
8) Sirohydrochlorin <=> Siroheme. Siroheme + 2 H+ <=> Fe2+ + Sirohydrochlorin (R02864, EC 4.99.1.4). Catalysed by uroporphyrin-III C-methyltransferase / precorrin-2 dehydrogenase / sirohydrochlorin ferrochelatase: cobA, cysG.

Ubiquinone biosynthesis, O2-independent, prokaryotes, chorismate (+ polyprenyl-PP) => ubiquinol (module M00989, complete in this genome)
1) Chorismate <=> 4-Hydroxybenzoate. Reaction R01302 (BZ17_2204), as in step 1 of module M00117.
2) 4-Hydroxybenzoate + all-trans-Polyprenyl diphosphate <=> 4-Hydroxy-3-polyprenylbenzoate. Reaction R05000 (ubiA), as in step 2 of module M00117.
3) 4-Hydroxy-3-polyprenylbenzoate <=> 2-Polyprenylphenol. Reaction R04985 (BZ17_2319, BZ17_4028), as in step 3 of module M00117.
4) 2-Polyprenylphenol <=> 2-Polyprenyl-6-hydroxyphenol. 2-Polyprenylphenol + Prephenate + Acceptor <=> 2-Polyprenyl-6-hydroxyphenol + Phenylpyruvate + CO2 + Reduced acceptor (R13439, EC 1.97.1.15). Catalysed by 2-(all-trans-polyprenyl)phenol 6-hydroxylase (prephenate) UbiU: BZ17_2068; 2-(all-trans-polyprenyl)phenol 6-hydroxylase (prephenate) UbiV: BZ17_2069.
5) 2-Polyprenyl-6-hydroxyphenol <=> 2-Polyprenyl-6-methoxyphenol. Reaction R08769 (ubiG), as in step 5 of module M00117.
6) 2-Polyprenyl-6-methoxyphenol <=> 2-Methoxy-6-all-trans-polyprenyl-1,4-benzoquinol. 2-Polyprenyl-6-methoxyphenol + Prephenate + Acceptor <=> 2-Methoxy-6-all-trans-polyprenyl-1,4-benzoquinol + Phenylpyruvate + CO2 + Reduced acceptor (R13440, EC 1.97.1.15). Catalysed by 2-(all-trans-polyprenyl)phenol 6-hydroxylase (prephenate) UbiU: BZ17_2068; 2-(all-trans-polyprenyl)phenol 6-hydroxylase (prephenate) UbiV: BZ17_2069.
7) 2-Methoxy-6-all-trans-polyprenyl-1,4-benzoquinol <=> 5-Methoxy-2-methyl-3-(all-trans-polyprenyl)benzene-1,4-diol. Reaction R09737 (ubiE), as in step 7 of module M00117.
8) 5-Methoxy-2-methyl-3-(all-trans-polyprenyl)benzene-1,4-diol <=> 3-Demethylubiquinol. 5-Methoxy-2-methyl-3-(all-trans-polyprenyl)benzene-1,4-diol + Prephenate + Acceptor <=> 3-Demethylubiquinol + Phenylpyruvate + CO2 + Reduced acceptor (R13441, EC 1.97.1.15). Catalysed by 2-(all-trans-polyprenyl)phenol 6-hydroxylase (prephenate) UbiU: BZ17_2068; 2-(all-trans-polyprenyl)phenol 6-hydroxylase (prephenate) UbiV: BZ17_2069.
9) 3-Demethylubiquinol <=> Ubiquinol. Reaction R12657 (ubiG), as in step 9 of module M00117.

PreQ1 biosynthesis, GTP => 7-Aminomethyl-7-deazaguanine (module M00988, complete in this genome)
1) GTP <=> Formamidopyrimidine nucleoside triphosphate. Reaction R00428 (folE), as in step 1 of module M00126.
2) Formamidopyrimidine nucleoside triphosphate <=> 2,5-Diaminopyrimidine nucleoside triphosphate. Reaction R05046 (folE), as in step 2 of module M00126.
3) 2,5-Diaminopyrimidine nucleoside triphosphate <=> 2,5-Diamino-6-(5'-triphosphoryl-3',4'-trihydroxy-2'-oxopentyl)-amino-4-oxopyrimidine. Reaction R05048 (folE), as in step 3 of module M00126.
4) 2,5-Diamino-6-(5'-triphosphoryl-3',4'-trihydroxy-2'-oxopentyl)-amino-4-oxopyrimidine <=> 7,8-Dihydroneopterin 3'-triphosphate. Reaction R04639 (folE), as in step 4 of module M00126.
5) 7,8-Dihydroneopterin 3'-triphosphate <=> 6-Carboxy-5,6,7,8-tetrahydropterin. 7,8-Dihydroneopterin 3'-triphosphate + H2O <=> 6-Carboxy-5,6,7,8-tetrahydropterin + Acetaldehyde + Triphosphate (R09959, EC 4.1.2.50). Catalysed by 6-pyruvoyltetrahydropterin/6-carboxytetrahydropterin synthase: queD (BZ17_1798).
6) 6-Carboxy-5,6,7,8-tetrahydropterin <=> 7-Carboxy-7-carbaguanine. 6-Carboxy-5,6,7,8-tetrahydropterin <=> 7-Carboxy-7-carbaguanine + Ammonia (R10002, EC 4.3.99.3). Catalysed by 7-carboxy-7-deazaguanine synthase: BZ17_1799.
7) 7-Carboxy-7-carbaguanine <=> 7-Cyano-7-carbaguanine. 2 ATP + Ammonia + 7-Carboxy-7-carbaguanine <=> 2 AMP + 2 Diphosphate + 7-Cyano-7-carbaguanine (R09978, EC 6.3.4.20). Catalysed by 7-cyano-7-deazaguanine synthase: queC (BZ17_1581).
8) 7-Cyano-7-carbaguanine <=> 7-Aminomethyl-7-carbaguanine. 7-Aminomethyl-7-carbaguanine + 2 NADP+ <=> 7-Cyano-7-carbaguanine + 2 NADPH + 2 H+ (R07605, EC 1.7.1.13). Catalysed by 7-cyano-7-deazaguanine reductase: queF (BZ17_3608).

Shikimate pathway, phosphoenolpyruvate + erythrose-4P => chorismate (module M00022, complete in this genome)
1) Phosphoenolpyruvate + D-Erythrose 4-phosphate <=> 2-Dehydro-3-deoxy-D-arabino-heptonate 7-phosphate. Phosphoenolpyruvate + D-Erythrose 4-phosphate + H2O <=> 2-Dehydro-3-deoxy-D-arabino-heptonate 7-phosphate + Orthophosphate (R01826, EC 2.5.1.54). Catalysed by 3-deoxy-7-phosphoheptulonate synthase: BZ17_134, BZ17_1364, BZ17_1710.
2) 2-Dehydro-3-deoxy-D-arabino-heptonate 7-phosphate <=> 3-Dehydroquinate. 2-Dehydro-3-deoxy-D-arabino-heptonate 7-phosphate <=> 3-Dehydroquinate + Orthophosphate (R03083, EC 4.2.3.4). Catalysed by 3-dehydroquinate synthase: aroB (BZ17_2837).
3) 3-Dehydroquinate <=> 3-Dehydroshikimate. 3-Dehydroquinate <=> 3-Dehydroshikimate + H2O (R03084, EC 4.2.1.10). Catalysed by 3-dehydroquinate dehydratase II: aroQ (BZ17_3031).
4) 3-Dehydroshikimate <=> Shikimate. Shikimate + NADP+ <=> 3-Dehydroshikimate + NADPH + H+ (R02413, EC 1.1.1.25). Catalysed by shikimate dehydrogenase: aroE (BZ17_2927), BZ17_4184.
5) Shikimate <=> Shikimate 3-phosphate. ATP + Shikimate <=> ADP + Shikimate 3-phosphate (R02412, EC 2.7.1.71). Catalysed by shikimate kinase: aroL (BZ17_1636), aroK (BZ17_2836).
6) Shikimate 3-phosphate <=> 5-O-(1-Carboxyvinyl)-3-phosphoshikimate. Phosphoenolpyruvate + Shikimate 3-phosphate <=> Orthophosphate + 5-O-(1-Carboxyvinyl)-3-phosphoshikimate (R03460, EC 2.5.1.19). Catalysed by 3-phosphoshikimate 1-carboxyvinyltransferase: aroA (BZ17_1103).
7) 5-O-(1-Carboxyvinyl)-3-phosphoshikimate <=> Chorismate. 5-O-(1-Carboxyvinyl)-3-phosphoshikimate <=> Chorismate + Orthophosphate (R01714, EC 4.2.3.5). Catalysed by chorismate synthase: aroC (BZ17_4007).

Pyridoxal phosphate biosynthesis, erythrose-4P => pyridoxal-P (module M00124, complete in this genome)
1) D-Erythrose 4-phosphate <=> 4-Phospho-D-erythronate. D-Erythrose 4-phosphate + NAD+ + H2O <=> 4-Phospho-D-erythronate + NADH + H+ (R01825, EC 1.2.1.72). Catalysed by D-erythrose 4-phosphate dehydrogenase: epd (BZ17_3414).
2) 4-Phospho-D-erythronate <=> 2-Oxo-3-hydroxy-4-phosphobutanoate. 4-Phospho-D-erythronate + NAD+ <=> 2-Oxo-3-hydroxy-4-phosphobutanoate + NADH + H+ (R04210, EC 1.1.1.290). Catalysed by erythronate-4-phosphate dehydrogenase: pdxB (BZ17_4019).
3) 2-Oxo-3-hydroxy-4-phosphobutanoate <=> O-Phospho-4-hydroxy-L-threonine. O-Phospho-4-hydroxy-L-threonine + 2-Oxoglutarate <=> 2-Oxo-3-hydroxy-4-phosphobutanoate + L-Glutamate (R05085, EC 2.6.1.52). Catalysed by phosphoserine aminotransferase: serC (BZ17_1104).
4) O-Phospho-4-hydroxy-L-threonine <=> 2-Amino-3-oxo-4-phosphonooxybutyrate. O-Phospho-4-hydroxy-L-threonine + NAD+ <=> 2-Amino-3-oxo-4-phosphonooxybutyrate + NADH + H+ (R05681, EC 1.1.1.262). Catalysed by 4-hydroxythreonine-4-phosphate dehydrogenase: pdxA (BZ17_1923).
5) 2-Amino-3-oxo-4-phosphonooxybutyrate <=> 3-Amino-2-oxopropyl phosphate. 2-Amino-3-oxo-4-phosphonooxybutyrate <=> 3-Amino-2-oxopropyl phosphate + CO2 (R07406, EC 1.1.1.262). Catalysed by 4-hydroxythreonine-4-phosphate dehydrogenase: pdxA.
6) 3-Amino-2-oxopropyl phosphate <=> Pyridoxine phosphate. 3-Amino-2-oxopropyl phosphate + 1-Deoxy-D-xylulose 5-phosphate <=> Pyridoxine phosphate + Orthophosphate + 2 H2O (R05838, EC 2.6.99.2). Catalysed by pyridoxine 5-phosphate synthase: pdxJ (BZ17_3744).
7) Pyridoxine phosphate <=> Pyridoxal phosphate. Pyridoxine phosphate + Oxygen <=> Hydrogen peroxide + Pyridoxal phosphate (R00278, EC 1.4.3.5). Catalysed by pyridoxamine 5'-phosphate oxidase: pdxH (BZ17_176).

UDP-MurNAc biosynthesis, Fru-6P => UDP-MurNAc (module M00995, complete in this genome)
1) D-Fructose 6-phosphate <=> D-Glucosamine 6-phosphate. L-Glutamine + D-Fructose 6-phosphate <=> L-Glutamate + D-Glucosamine 6-phosphate (R00768, EC 2.6.1.16). Catalysed by glutamine---fructose-6-phosphate transaminase (isomerizing): glmS (BZ17_2611).
2) D-Glucosamine 6-phosphate <=> alpha-D-Glucosamine 1-phosphate. alpha-D-Glucosamine 1-phosphate <=> D-Glucosamine 6-phosphate (R02060, EC 5.4.2.10). Catalysed by phosphoglucosamine mutase: glmM (BZ17_2089).
3) alpha-D-Glucosamine 1-phosphate <=> N-Acetyl-alpha-D-glucosamine 1-phosphate. Acetyl-CoA + alpha-D-Glucosamine 1-phosphate <=> CoA + N-Acetyl-alpha-D-glucosamine 1-phosphate (R05332, EC 2.3.1.157). Catalysed by bifunctional UDP-N-acetylglucosamine pyrophosphorylase / glucosamine-1-phosphate N-acetyltransferase: glmU (BZ17_2610).
4) N-Acetyl-alpha-D-glucosamine 1-phosphate <=> UDP-N-acetyl-alpha-D-glucosamine. UTP + N-Acetyl-alpha-D-glucosamine 1-phosphate <=> Diphosphate + UDP-N-acetyl-alpha-D-glucosamine (R00416, EC 2.7.7.23). Catalysed by bifunctional UDP-N-acetylglucosamine pyrophosphorylase / glucosamine-1-phosphate N-acetyltransferase: glmU.
5) UDP-N-acetyl-alpha-D-glucosamine <=> UDP-N-acetyl-3-(1-carboxyvinyl)-D-glucosamine. Phosphoenolpyruvate + UDP-N-acetyl-alpha-D-glucosamine <=> UDP-N-acetyl-3-(1-carboxyvinyl)-D-glucosamine + Orthophosphate (R00660, EC 2.5.1.7). Catalysed by UDP-N-acetylglucosamine 1-carboxyvinyltransferase: murA (BZ17_3088).
6) UDP-N-acetyl-3-(1-carboxyvinyl)-D-glucosamine <=> UDP-N-acetylmuramate. UDP-N-acetylmuramate + NAD+ <=> UDP-N-acetyl-3-(1-carboxyvinyl)-D-glucosamine + NADH + H+ (R03191, EC 1.3.1.98). Catalysed by UDP-N-acetylmuramate dehydrogenase: murB (BZ17_2306). Alternatively: UDP-N-acetylmuramate + NADP+ <=> UDP-N-acetyl-3-(1-carboxyvinyl)-D-glucosamine + NADPH + H+ (R03192, EC 1.3.1.98). Catalysed by UDP-N-acetylmuramate dehydrogenase: murB.

Tryptophan biosynthesis, chorismate => tryptophan (module M00023, complete in this genome)
1) Chorismate <=> Anthranilate. Chorismate + Ammonia <=> Anthranilate + Pyruvate + H2O (R00985, EC 4.1.3.27). Catalysed by anthranilate synthase component I: trpE (BZ17_332); anthranilate synthase component II: trpG (BZ17_333). Alternatively: Chorismate + L-Glutamine <=> Anthranilate + Pyruvate + L-Glutamate (R00986, EC 4.1.3.27). Catalysed by anthranilate synthase component I: trpE; anthranilate synthase component II: trpG.
2) Anthranilate <=> N-(5-Phospho-D-ribosyl)anthranilate. N-(5-Phospho-D-ribosyl)anthranilate + Diphosphate <=> Anthranilate + 5-Phospho-alpha-D-ribose 1-diphosphate (R01073, EC 2.4.2.18). Catalysed by anthranilate phosphoribosyltransferase: trpD (BZ17_334).
3) N-(5-Phospho-D-ribosyl)anthranilate <=> 1-(2-Carboxyphenylamino)-1-deoxy-D-ribulose 5-phosphate (R03509, EC 5.3.1.24). Catalysed by indole-3-glycerol phosphate synthase / phosphoribosylanthranilate isomerase: BZ17_335.
4) 1-(2-Carboxyphenylamino)-1-deoxy-D-ribulose 5-phosphate <=> Indoleglycerol phosphate. 1-(2-Carboxyphenylamino)-1-deoxy-D-ribulose 5-phosphate <=> Indoleglycerol phosphate + CO2 + H2O (R03508, EC 4.1.1.48). Catalysed by indole-3-glycerol phosphate synthase / phosphoribosylanthranilate isomerase: BZ17_335.
5) Indoleglycerol phosphate <=> L-Tryptophan. L-Serine + Indoleglycerol phosphate <=> L-Tryptophan + D-Glyceraldehyde 3-phosphate + H2O (R02722, EC 4.2.1.20). Catalysed by tryptophan synthase alpha chain: trpA (BZ17_337); tryptophan synthase beta chain: trpB (BZ17_336).

De novo pyrimidine biosynthesis, glutamine (+ PRPP) => UMP (module M00051, complete in this genome)
1) L-Glutamine <=> Carbamoyl phosphate. 2 ATP + L-Glutamine + HCO3- + H2O <=> 2 ADP + Orthophosphate + L-Glutamate + Carbamoyl phosphate (R00575, EC 6.3.5.5). Catalysed by carbamoyl-phosphate synthase large subunit: carB (BZ17_1932); carbamoyl-phosphate synthase small subunit: carA (BZ17_1933).
2) Carbamoyl phosphate <=> N-Carbamoyl-L-aspartate. Carbamoyl phosphate + L-Aspartate <=> Orthophosphate + N-Carbamoyl-L-aspartate (R01397, EC 2.1.3.2). Catalysed by aspartate carbamoyltransferase catalytic subunit: pyrB (BZ17_3070); aspartate carbamoyltransferase regulatory subunit: pyrI (BZ17_3069).
3) N-Carbamoyl-L-aspartate <=> (S)-Dihydroorotate. (S)-Dihydroorotate + H2O <=> N-Carbamoyl-L-aspartate (R01993, EC 3.5.2.3). Catalysed by dihydroorotase: pyrC (BZ17_4155).
4) (S)-Dihydroorotate <=> Orotate. (S)-Dihydroorotate + Quinone <=> Orotate + Hydroquinone (R01868, EC 1.3.5.2). Catalysed by dihydroorotate dehydrogenase: pyrD (BZ17_1078).
5) Orotate + 5-Phospho-alpha-D-ribose 1-diphosphate <=> Orotidine 5'-phosphate. Orotidine 5'-phosphate + Diphosphate <=> Orotate + 5-Phospho-alpha-D-ribose 1-diphosphate (R01870, EC 2.4.2.10). Catalysed by orotate phosphoribosyltransferase: pyrE (BZ17_2553).
6) Orotidine 5'-phosphate <=> UMP. Orotidine 5'-phosphate <=> UMP + CO2 (R00965, EC 4.1.1.23). Catalysed by orotidine-5'-phosphate decarboxylase: pyrF (BZ17_314).

Glyoxylate cycle (module M00012, complete in this genome)
1) Acetyl-CoA + Oxaloacetate <=> Citrate. Reaction R00351 (gltA), as in step 1 of module M00009.
2) Citrate <=> cis-Aconitate. Reaction R01325 (acnA, acnB), as in step 2 of module M00009.
3) cis-Aconitate <=> Isocitrate. Reaction R01900 (acnA, acnB), as in step 2 of module M00009.
4) Isocitrate <=> Glyoxylate. Isocitrate <=> Succinate + Glyoxylate (R00479, EC 4.1.3.1). Catalysed by isocitrate/methylisocitrate lyase: aceA (BZ17_2941).
5) Acetyl-CoA + Glyoxylate <=> (S)-Malate. (S)-Malate + CoA <=> Acetyl-CoA + H2O + Glyoxylate (R00472, EC 2.3.3.9). Catalysed by malate synthase: aceB (BZ17_2940).
6) (S)-Malate <=> Oxaloacetate. Reaction R00342 (mdh), as in step 10 of module M00009.

Und-P-alpha-L-Ara4N biosynthesis, UDP-Glc => UDP-L-Ara4FN => Und-P-alpha-L-Ara4N (module M00761, complete in this genome)
1) UDP-glucose <=> UDP-glucuronate. UDP-glucose + H2O + 2 NAD+ <=> UDP-glucuronate + 2 NADH + 2 H+ (R00286, EC 1.1.1.22). Catalysed by UDPglucose 6-dehydrogenase: BZ17_362.
2) UDP-glucuronate <=> UDP-L-Ara4O. UDP-glucuronate + NAD+ <=> UDP-L-Ara4O + CO2 + NADH + H+ (R07658, EC 1.1.1.305). Catalysed by UDP-4-amino-4-deoxy-L-arabinose formyltransferase / UDP-glucuronic acid dehydrogenase (UDP-4-keto-hexauronic acid decarboxylating): BZ17_126.
3) UDP-L-Ara4O <=> UDP-L-Ara4N. UDP-L-Ara4O + L-Glutamate <=> UDP-L-Ara4N + 2-Oxoglutarate (R07659, EC 2.6.1.87). Catalysed by UDP-4-amino-4-deoxy-L-arabinose-oxoglutarate aminotransferase: BZ17_124.
4) UDP-L-Ara4N <=> UDP-L-Ara4FN. 10-Formyltetrahydrofolate + UDP-L-Ara4N <=> Tetrahydrofolate + UDP-L-Ara4FN (R07660, EC 2.1.2.13). Catalysed by UDP-4-amino-4-deoxy-L-arabinose formyltransferase / UDP-glucuronic acid dehydrogenase (UDP-4-keto-hexauronic acid decarboxylating): BZ17_126.
5) UDP-L-Ara4FN <=> Undecaprenyl phosphate alpha-L-Ara4FN. UDP-L-Ara4FN + di-trans,poly-cis-Undecaprenyl phosphate <=> Undecaprenyl phosphate alpha-L-Ara4FN + UDP (R07661, EC 2.4.2.53). Catalysed by undecaprenyl-phosphate 4-deoxy-4-formamido-L-arabinose transferase: arnC (BZ17_125).
6) Undecaprenyl phosphate alpha-L-Ara4FN <=> Undecaprenyl phosphate alpha-L-Ara4N. Undecaprenyl phosphate alpha-L-Ara4FN + H2O <=> Undecaprenyl phosphate alpha-L-Ara4N + Formate (R07662, EC 3.5.1.-). Catalysed by undecaprenyl phosphate-alpha-L-ara4FN deformylase: BZ17_127.

Pyrimidine deoxyribonucleotide biosynthesis, UDP => dTTP (module M00938, complete in this genome)
1) UDP <=> dUDP. Reaction R02018 (BZ17_1273, BZ17_3670, nrdB, BZ17_3669), as in step 7 of module M00053.
2) dUDP <=> dUTP. Reaction R02331 (ndk), as in step 8 of module M00053.
3) dUTP <=> dUMP. dUTP + H2O <=> dUMP + Diphosphate (R02100, EC 3.6.1.23). Catalysed by dUTP diphosphatase: dut (BZ17_2551).
4) dUMP <=> dTMP. dUMP + 5,10-Methylenetetrahydrofolate <=> Dihydrofolate + dTMP (R02101, EC 2.1.1.45). Catalysed by thymidylate synthase: thyA (BZ17_3584).
5) dTMP <=> dTDP. ATP + dTMP <=> ADP + dTDP (R02094, EC 2.7.4.9). Catalysed by dTMP kinase: tmk (BZ17_4170).
6) dTDP <=> dTTP. ATP + dTDP <=> ADP + dTTP (R02093, EC 2.7.4.6). Catalysed by nucleoside-diphosphate kinase: ndk.

Ornithine biosynthesis, glutamate => ornithine (module M00028, complete in this genome)
1) L-Glutamate <=> N-Acetyl-L-glutamate. Acetyl-CoA + L-Glutamate <=> CoA + N-Acetyl-L-glutamate (R00259, EC 2.3.1.1). Catalysed by amino-acid N-acetyltransferase: argA (BZ17_3594).
2) N-Acetyl-L-glutamate <=> N-Acetyl-L-glutamate 5-phosphate. ATP + N-Acetyl-L-glutamate <=> ADP + N-Acetyl-L-glutamate 5-phosphate (R02649, EC 2.7.2.8). Catalysed by acetylglutamate kinase: argB (BZ17_2485).
3) N-Acetyl-L-glutamate 5-phosphate <=> N-Acetyl-L-glutamate 5-semialdehyde. N-Acetyl-L-glutamate 5-semialdehyde + Orthophosphate + NADP+ <=> N-Acetyl-L-glutamate 5-phosphate + NADPH + H+ (R03443, EC 1.2.1.38). Catalysed by N-acetyl-gamma-glutamyl-phosphate reductase: argC (BZ17_2486).
4) N-Acetyl-L-glutamate 5-semialdehyde <=> N-Acetylornithine. N-Acetylornithine + 2-Oxoglutarate <=> N-Acetyl-L-glutamate 5-semialdehyde + L-Glutamate (R02283, EC 2.6.1.11). Catalysed by acetylornithine/N-succinyldiaminopimelate aminotransferase: astC.
5) N-Acetylornithine <=> L-Ornithine. N-Acetylornithine + H2O <=> Acetate + L-Ornithine (R00669, EC 3.5.1.16). Catalysed by acetylornithine deacetylase: argE (BZ17_2487).

Guanine ribonucleotide biosynthesis, IMP => GDP,GTP (module M00050, complete in this genome)
1) IMP <=> Xanthosine 5'-phosphate. IMP + NAD+ + H2O <=> Xanthosine 5'-phosphate + NADH + H+ (R01130, EC 1.1.1.205). Catalysed by IMP dehydrogenase: guaB (BZ17_3798).
2) Xanthosine 5'-phosphate <=> GMP. ATP + Xanthosine 5'-phosphate + Ammonia <=> AMP + Diphosphate + GMP (R01230, EC 6.3.5.2). Catalysed by GMP synthase (glutamine-hydrolysing): guaA (BZ17_3799). Alternatively: ATP + Xanthosine 5'-phosphate + L-Glutamine + H2O <=> AMP + Diphosphate + GMP + L-Glutamate (R01231, EC 6.3.5.2). Catalysed by GMP synthase (glutamine-hydrolysing): guaA.
3) GMP <=> GDP. ATP + GMP <=> ADP + GDP (R00332, EC 2.7.4.8). Catalysed by guanylate kinase: gmk (BZ17_2558).
4) GDP <=> GTP. ATP + GDP <=> ADP + GTP (R00330, EC 2.7.4.6). Catalysed by nucleoside-diphosphate kinase: ndk.

Pyrimidine ribonucleotide biosynthesis, UMP => UDP/UTP,CDP/CTP (module M00052, complete in this genome)
1) UMP <=> UDP. ATP + UMP <=> ADP + UDP (R00158, EC 2.7.4.22). Catalysed by uridylate kinase: pyrH (BZ17_3620).
2) UDP <=> UTP. ATP + UDP <=> ADP + UTP (R00156, EC 2.7.4.6). Catalysed by nucleoside-diphosphate kinase: ndk.
3) UTP <=> CTP. ATP + UTP + Ammonia <=> ADP + Orthophosphate + CTP (R00571, EC 6.3.4.2). Catalysed by CTP synthase: pyrG (BZ17_1802). Alternatively: ATP + UTP + L-Glutamine + H2O <=> ADP + Orthophosphate + CTP + L-Glutamate (R00573, EC 6.3.4.2). Catalysed by CTP synthase: pyrG.
4) CTP <=> CDP. ATP + CDP <=> ADP + CTP (R00570, EC 2.7.4.6). Catalysed by nucleoside-diphosphate kinase: ndk.

Glucuronate degradation, glucuronate => pyruvate + glyceraldehyde-3P (module M00061, complete in this genome)
1) D-Glucuronate <=> D-Fructuronate (R01482, EC 5.3.1.12). Catalysed by glucuronate isomerase: BZ17_3124.
2) D-Fructuronate <=> D-Mannonate. D-Mannonate + NAD+ <=> D-Fructuronate + NADH + H+ (R02454, EC 1.1.1.57). Catalysed by fructuronate reductase: BZ17_1207.
3) D-Mannonate <=> 2-Dehydro-3-deoxy-D-gluconate. D-Mannonate <=> 2-Dehydro-3-deoxy-D-gluconate + H2O (R05606, EC 4.2.1.8). Catalysed by mannonate dehydratase: uxuA (BZ17_1206).
4) 2-Dehydro-3-deoxy-D-gluconate <=> 2-Dehydro-3-deoxy-6-phospho-D-gluconate. ATP + 2-Dehydro-3-deoxy-D-gluconate <=> ADP + 2-Dehydro-3-deoxy-6-phospho-D-gluconate (R01541, EC 2.7.1.45). Catalysed by 2-dehydro-3-deoxygluconokinase: BZ17_2755.
5) 2-Dehydro-3-deoxy-6-phospho-D-gluconate <=> Pyruvate + D-Glyceraldehyde 3-phosphate. 2-Dehydro-3-deoxy-6-phospho-D-gluconate <=> D-Glyceraldehyde 3-phosphate + Pyruvate (R05605, EC 4.1.2.14). Catalysed by 2-dehydro-3-deoxyphosphogluconate aldolase / (4S)-4-hydroxy-2-oxoglutarate aldolase: eda (BZ17_414).

ADP-LDmanHep biosynthesis, sedoheptulose-7P => ADP-LDmanHep (module M00064, complete in this genome)
1) Sedoheptulose 7-phosphate <=> D-glycero-beta-D-manno-Heptose 7-phosphate (R05645, EC 5.3.1.28). Catalysed by D-sedoheptulose 7-phosphate isomerase: gmhA (BZ17_1662).
2) D-glycero-beta-D-manno-Heptose 7-phosphate <=> D-glycero-beta-D-manno-Heptose 1,7-bisphosphate. ATP + D-glycero-beta-D-manno-Heptose 7-phosphate <=> ADP + D-glycero-beta-D-manno-Heptose 1,7-bisphosphate (R05646, EC 2.7.1.167). Catalysed by D-beta-D-heptose 7-phosphate kinase / D-beta-D-heptose 1-phosphate adenosyltransferase: rfaE1 (BZ17_3201).
3) D-glycero-beta-D-manno-Heptose 1,7-bisphosphate <=> D-glycero-beta-D-manno-Heptose 1-phosphate. D-glycero-beta-D-manno-Heptose 1,7-bisphosphate + H2O <=> D-glycero-beta-D-manno-Heptose 1-phosphate + Orthophosphate (R05647, EC 3.1.3.82). Catalysed by D-glycero-D-manno-heptose 1,7-bisphosphate phosphatase: gmhB (BZ17_3649).
4) D-glycero-beta-D-manno-Heptose 1-phosphate <=> ADP-D-glycero-beta-D-manno-heptose. ATP + D-glycero-beta-D-manno-Heptose 1-phosphate <=> Diphosphate + ADP-D-glycero-beta-D-manno-heptose (R05644, EC 2.7.7.70). Catalysed by D-beta-D-heptose 7-phosphate kinase / D-beta-D-heptose 1-phosphate adenosyltransferase: rfaE1.
5) ADP-D-glycero-beta-D-manno-heptose <=> ADP-L-glycero-beta-D-manno-heptose (R05176, EC 5.1.3.20). Catalysed by ADP-L-glycero-D-manno-heptose 6-epimerase: rfaD (BZ17_2540).

Histidine degradation, histidine => N-formiminoglutamate => glutamate (module M00045, complete in this genome)
1) L-Histidine <=> Urocanate. L-Histidine <=> Urocanate + Ammonia (R01168, EC 4.3.1.3). Catalysed by histidine ammonia-lyase: hutH (BZ17_2730).
2) Urocanate <=> 4-Imidazolone-5-propanoate. 4-Imidazolone-5-propanoate <=> Urocanate + H2O (R02914, EC 4.2.1.49). Catalysed by urocanate hydratase: hutU (BZ17_2729).
3) 4-Imidazolone-5-propanoate <=> N-Formimino-L-glutamate. 4-Imidazolone-5-propanoate + H2O <=> N-Formimino-L-glutamate (R02288, EC 3.5.2.7). Catalysed by imidazolonepropionase: hutI (BZ17_503).
4) N-Formimino-L-glutamate <=> N-Formyl-L-glutamate. N-Formimino-L-glutamate + H2O <=> N-Formyl-L-glutamate + Ammonia (R02286, EC 3.5.3.13). Catalysed by formimidoylglutamate deiminase: hutF (BZ17_501).
5) N-Formyl-L-glutamate <=> L-Glutamate. N-Formyl-L-glutamate + H2O <=> Formate + L-Glutamate (R00525, EC 3.5.1.68). Catalysed by N-formylglutamate deformylase: hutG (BZ17_504).

NAD biosynthesis, aspartate => quinolinate => NAD (module M00115, complete in this genome)
1) L-Aspartate <=> Iminoaspartate. L-Aspartate + Oxygen <=> Iminoaspartate + Hydrogen peroxide (R00481, EC 1.4.3.16). Catalysed by L-aspartate oxidase: nadB (BZ17_3733).
